One subsystem of gapfilled_cpd15500_c0 (C-CoMP-STC/GEM-mit1002), a genome-scale metabolic model of an organism or community that the file does not name: 9 reactions and 7 genes.
The model file names no subsystems; reactions are grouped by the subsystem or pathway that their identifiers have in BiGG, VMH, KEGG or MetaCyc, so a group may be only a fragment of its pathway.

- ATP + CoA + Acetoacetate → PPi + AMP + H+ + Acetoacetyl-CoA in the cytosol. Acetoacetate:CoA ligase (AMP-forming) (EC 6.2.1.16), encoded by 2502 or 3251 or 2279 or 2454 or 744 or 2455 or 781.
- NAD + 4-Hydroxybutanoate ⇌ NADH + H+ + 4-Oxobutanoate in the cytosol. 4-Hydroxybutanoate:NAD+ oxidoreductase (EC 1.1.1.61, 1.2.1.16), no gene assigned.
- NADP + 4-Hydroxybutanoate ⇌ NADPH + H+ + 4-Oxobutanoate in the cytosol. 4-hydroxybutanoate:NADP+ oxidoreductase (EC 1.1.1.-, 1.1.1.co, 1.2.1.16), no gene assigned.
- NAD + CoA + Butanal ⇌ NADH + H+ + Butyryl-CoA in the cytosol. butanal:NAD+ oxidoreductase (CoA-acylating) (EC 1.2.1.10, 1.2.1.57, 1.2.1.87), no gene assigned.
- Acetate + Butyryl-CoA ⇌ Acetyl-CoA + Butyrate in the cytosol. Butanoyl-CoA:acetate CoA-transferase (EC 2.8.3.8), no gene assigned.
- Acetyl-CoA + 4-Hydroxybutanoate ⇌ Acetate + 4-Hydroxybutyryl-CoA in the cytosol. acetyl-CoA: 4-hydroxybutanoate CoA transferase (EC 2.8.3.-), no gene assigned.
- Acetyl-CoA + 2-Hydroxyglutarate ⇌ Acetate + 2-Hydroxyglutaryl-CoA in the cytosol. (E)-Glutaconate CoA-transferase (EC 2.8.3.12), no gene assigned.
- ATP + CoA + Butyrate → PPi + AMP + H+ + Butyryl-CoA in the cytosol. Butanoate:CoA ligase (AMP-forming) (EC 6.2.1.2, 6.2.1.3), no gene assigned.
- Phosphate + Butyryl-CoA ⇌ CoA + Butanoylphosphate in the cytosol. butanoyl-CoA:phosphate butanoyltransferase (EC 2.3.1.19), no gene assigned.

Genes: 2502, 3251, 2279, 2454, 744, 2455, 781

Subsystem: Butanoate metabolism